One subsystem of Rectum.out.p_ctg.gfa.seq.fa.len.circular.fa.058 (ParkinsonLab/ChickenGIT_modeling), a genome-scale metabolic model of an organism or community that the file does not name: 53 reactions and 8 genes.

1. Dodecanoyl-[acyl-carrier protein]:malonyl-CoA C-acyltransferase(decarboxylating, oxoacyl- and enoyl-reducing), EC 1.3.1.9
   H+ + NADH + (2E)-Dodecenoyl-[acp] → NAD + Dodecanoyl-ACP  (cytosol)
   Genes: Rectum_out_p_ctg_gfa_seq_fa_len_circular_1053901_1053161 or Rectum_out_p_ctg_gfa_seq_fa_len_circular_1344835_1343465 or Rectum_out_p_ctg_gfa_seq_fa_len_circular_1597176_1595632 or Rectum_out_p_ctg_gfa_seq_fa_len_circular_588327_589973 or Rectum_out_p_ctg_gfa_seq_fa_len_circular_966017_965253
   KEGG R04724; MetaNetX MNXR109080

2. dodecanoyl-[acyl-carrier-protein]:malonyl-[acyl-carrier-protein] C-acyltransferase (decarboxylating), EC 2.3.1.179, 2.3.1.41
   H+ + Dodecanoyl-ACP + Malonyl-acyl-carrierprotein- → CO2 + 3-oxotetradecanoyl-acp + ACP  (cytosol)
   Genes: Rectum_out_p_ctg_gfa_seq_fa_len_circular_1053119_1051896 or Rectum_out_p_ctg_gfa_seq_fa_len_circular_1053901_1053161 or Rectum_out_p_ctg_gfa_seq_fa_len_circular_1055771_1054851 or Rectum_out_p_ctg_gfa_seq_fa_len_circular_1344835_1343465 or Rectum_out_p_ctg_gfa_seq_fa_len_circular_1597176_1595632 or Rectum_out_p_ctg_gfa_seq_fa_len_circular_588327_589973
   KEGG R04726; MetaNetX MNXR109082

3. Dodecanoyl-[acyl-carrier-protein] hydrolase, EC 3.1.2.21
   H2O + Dodecanoyl-ACP → H+ + ACP + ddca  (cytosol)
   Genes: Rectum_out_p_ctg_gfa_seq_fa_len_circular_705339_707543
   KEGG R04014; MetaNetX MNXR108591

4. (3R)-3-Hydroxybutanoyl-[acyl-carrier-protein] hydro-lyase, EC 4.2.1.59, 4.2.1.58, 4.2.1.60, 4.2.1.61
   (R)-3-Hydroxybutanoyl-[acyl-carrier protein] → H2O + But-2-enoyl-[acyl-carrier protein]  (cytosol)
   KEGG R04428; MetaNetX MNXR94886

5. Butyryl-[acyl-carrier protein]:malonyl-CoA C-acyltransferase(decarboxylating, oxoacyl- and enoyl-reducing), EC 1.3.1.9
   H+ + NADH + But-2-enoyl-[acyl-carrier protein] → NAD + Butyryl-ACP  (cytosol)
   Genes: Rectum_out_p_ctg_gfa_seq_fa_len_circular_1053901_1053161 or Rectum_out_p_ctg_gfa_seq_fa_len_circular_1344835_1343465 or Rectum_out_p_ctg_gfa_seq_fa_len_circular_1597176_1595632 or Rectum_out_p_ctg_gfa_seq_fa_len_circular_588327_589973 or Rectum_out_p_ctg_gfa_seq_fa_len_circular_966017_965253
   KEGG R04429; MetaNetX MNXR108883

6. butyryl-[acyl-carrier protein]:malonyl-[acyl-carrier-protein] C-acyltransferase (decarboxylating), EC 2.3.1.179, 2.3.1.41
   H+ + Butyryl-ACP + Malonyl-acyl-carrierprotein- → CO2 + 3-Oxohexanoyl-[acp] + ACP  (cytosol)
   Genes: Rectum_out_p_ctg_gfa_seq_fa_len_circular_1053119_1051896 or Rectum_out_p_ctg_gfa_seq_fa_len_circular_1053901_1053161 or Rectum_out_p_ctg_gfa_seq_fa_len_circular_1055771_1054851 or Rectum_out_p_ctg_gfa_seq_fa_len_circular_1344835_1343465 or Rectum_out_p_ctg_gfa_seq_fa_len_circular_1597176_1595632 or Rectum_out_p_ctg_gfa_seq_fa_len_circular_588327_589973
   KEGG R04952; MetaNetX MNXR109245

7. Butyryl-[acyl-carrier protein]:malonyl-CoA C-acyltransferase(decarboxylating, oxoacyl- and enoyl-reducing and thioester-hydrolysing), EC 1.3.1.39, 1.3.1.10
   H+ + NADPH + But-2-enoyl-[acyl-carrier protein] → NADP + Butyryl-ACP  (cytosol)
   Genes: Rectum_out_p_ctg_gfa_seq_fa_len_circular_966017_965253
   KEGG R04430; MetaNetX MNXR108884

8. 3-hydroxyacyl-[acyl-carrier-protein] dehydratase (n-C4:0), EC 4.2.1.59, 4.2.1.58, 4.2.1.60, 4.2.1.61
   (R)-3-Hydroxyacyl-[acyl-carrier protein] ⇌ H2O + But-2-enoyl-[acyl-carrier protein]  (cytosol)

9. (3R)-3-Hydroxybutanoyl-[acyl-carrier-protein] hydro-lyase, EC 2.3.1.85, 2.3.1.86
   D-3-Hydroxyhexanoyl-[acp] ⇌ H2O + (2E)-Hexenoyl-[acp]  (cytosol)
   Genes: Rectum_out_p_ctg_gfa_seq_fa_len_circular_1053901_1053161 or Rectum_out_p_ctg_gfa_seq_fa_len_circular_1344835_1343465 or Rectum_out_p_ctg_gfa_seq_fa_len_circular_1597176_1595632 or Rectum_out_p_ctg_gfa_seq_fa_len_circular_588327_589973
   KEGG R04954; MetaNetX MNXR94887

10. Hexanoyl-[acyl-carrier protein]:malonyl-CoA C-acyltransferase(decarboxylating, oxoacyl- and enoyl-reducing), EC 1.3.1.9
   H+ + NADH + (2E)-Hexenoyl-[acp] → NAD + Hexanoyl-ACP  (cytosol)
   Genes: Rectum_out_p_ctg_gfa_seq_fa_len_circular_1053901_1053161 or Rectum_out_p_ctg_gfa_seq_fa_len_circular_1344835_1343465 or Rectum_out_p_ctg_gfa_seq_fa_len_circular_1597176_1595632 or Rectum_out_p_ctg_gfa_seq_fa_len_circular_588327_589973 or Rectum_out_p_ctg_gfa_seq_fa_len_circular_966017_965253
   KEGG R04955; MetaNetX MNXR109246

11. hexanoyl-[acyl-carrier protein]:malonyl-[acyl-carrier-protein] C-acyltransferase (decarboxylating), EC 2.3.1.179, 2.3.1.41
   H+ + Hexanoyl-ACP + Malonyl-acyl-carrierprotein- → CO2 + 3-oxooctanoyl-acp + ACP  (cytosol)
   Genes: Rectum_out_p_ctg_gfa_seq_fa_len_circular_1053119_1051896 or Rectum_out_p_ctg_gfa_seq_fa_len_circular_1053901_1053161 or Rectum_out_p_ctg_gfa_seq_fa_len_circular_1055771_1054851 or Rectum_out_p_ctg_gfa_seq_fa_len_circular_1344835_1343465 or Rectum_out_p_ctg_gfa_seq_fa_len_circular_1597176_1595632 or Rectum_out_p_ctg_gfa_seq_fa_len_circular_588327_589973
   KEGG R04957; MetaNetX MNXR109248

12. Hexanoyl-[acyl-carrier protein]:oxoacyl- and enoyl-reducing and thioester-hydrolysing), EC 1.3.1.10, 1.3.1.104, 1.3.1.39
   H+ + NADPH + (2E)-Hexenoyl-[acp] → NADP + Hexanoyl-ACP  (cytosol)
   Genes: Rectum_out_p_ctg_gfa_seq_fa_len_circular_1053901_1053161 or Rectum_out_p_ctg_gfa_seq_fa_len_circular_966017_965253
   KEGG R04956; MetaNetX MNXR109247

13. (3R)-3-Hydroxypalmitoyl-[acyl-carrier-protein] hydro-lyase, EC 2.3.1.85, 2.3.1.86
   R-3-hydroxypalmitoyl-acyl-carrierprotein- ⇌ H2O + (2E)-Hexadecenoyl-[acp]  (cytosol)
   Genes: Rectum_out_p_ctg_gfa_seq_fa_len_circular_1053901_1053161 or Rectum_out_p_ctg_gfa_seq_fa_len_circular_1344835_1343465 or Rectum_out_p_ctg_gfa_seq_fa_len_circular_1597176_1595632 or Rectum_out_p_ctg_gfa_seq_fa_len_circular_588327_589973
   KEGG R04544; MetaNetX MNXR94881

14. Hexadecanoyl-[acyl-carrier protein]:malonyl-CoA C-acyltransferase(decarboxylating, oxoacyl- and enoyl-reducing), EC 1.3.1.9
   H+ + NADH + (2E)-Hexadecenoyl-[acp] → NAD + hexadecanoyl-acp  (cytosol)
   Genes: Rectum_out_p_ctg_gfa_seq_fa_len_circular_1053901_1053161 or Rectum_out_p_ctg_gfa_seq_fa_len_circular_1344835_1343465 or Rectum_out_p_ctg_gfa_seq_fa_len_circular_1597176_1595632 or Rectum_out_p_ctg_gfa_seq_fa_len_circular_588327_589973 or Rectum_out_p_ctg_gfa_seq_fa_len_circular_966017_965253
   KEGG R04969; MetaNetX MNXR109258

15. Hexadecanoyl-[acyl-carrier protein:malonyl-CoA C-acyltransferase(decarboxylating, oxoacyl- and enoyl-reducing and thioester-hydrolysing), EC 2.3.1.86, 2.3.1.85
   H+ + NADPH + (2E)-Hexadecenoyl-[acp] → NADP + hexadecanoyl-acp  (cytosol)
   Genes: Rectum_out_p_ctg_gfa_seq_fa_len_circular_1053901_1053161 or Rectum_out_p_ctg_gfa_seq_fa_len_circular_966017_965253
   KEGG R04970; MetaNetX MNXR109259

16. trans hexadecenoyl-[acp] reductase, EC 1.3.1.9
   H+ + NADH + (2E)-Hexadecenoyl-[acp] → NAD + Palmitoyl-ACP  (cytosol)
   Genes: Rectum_out_p_ctg_gfa_seq_fa_len_circular_966017_965253

17. trans hexadecenoyl-[acp] reductase (NADPH, B-specific), EC 1.3.1.10, 1.3.1.104, 1.3.1.39
   H+ + NADPH + (2E)-Hexadecenoyl-[acp] ⇌ NADP + Palmitoyl-ACP  (cytosol)
   Genes: Rectum_out_p_ctg_gfa_seq_fa_len_circular_966017_965253

18. (3R)-3-Hydroxybutanoyl-[acyl-carrier-protein] hydro-lyase, EC 2.3.1.85, 2.3.1.86
   (R)-3-Hydroxydecanoyl-[acyl-carrier protein] ⇌ H2O + (2E)-Decenoyl-[acp]  (cytosol)
   Genes: Rectum_out_p_ctg_gfa_seq_fa_len_circular_1053901_1053161 or Rectum_out_p_ctg_gfa_seq_fa_len_circular_1344835_1343465 or Rectum_out_p_ctg_gfa_seq_fa_len_circular_1597176_1595632 or Rectum_out_p_ctg_gfa_seq_fa_len_circular_588327_589973
   KEGG R04535; MetaNetX MNXR94876

19. Decanoyl-[acyl-carrier protein]:malonyl-CoA C-acyltransferase(decarboxylating, oxoacyl- and enoyl-reducing), EC 1.3.1.9
   H+ + NADH + (2E)-Decenoyl-[acp] → NAD + Decanoyl-ACP  (cytosol)
   Genes: Rectum_out_p_ctg_gfa_seq_fa_len_circular_1053901_1053161 or Rectum_out_p_ctg_gfa_seq_fa_len_circular_1344835_1343465 or Rectum_out_p_ctg_gfa_seq_fa_len_circular_1597176_1595632 or Rectum_out_p_ctg_gfa_seq_fa_len_circular_588327_589973 or Rectum_out_p_ctg_gfa_seq_fa_len_circular_966017_965253
   KEGG R04961; MetaNetX MNXR109252

20. Decanoyl-[acyl-carrier protein]:malonyl-[acyl-carrier-protein] C-acyltransferase (decarboxylating), EC 2.3.1.179, 2.3.1.41
   H+ + Decanoyl-ACP + Malonyl-acyl-carrierprotein- → CO2 + 3-oxododecanoyl-acp + ACP  (cytosol)
   Genes: Rectum_out_p_ctg_gfa_seq_fa_len_circular_1053119_1051896 or Rectum_out_p_ctg_gfa_seq_fa_len_circular_1053901_1053161 or Rectum_out_p_ctg_gfa_seq_fa_len_circular_1055771_1054851 or Rectum_out_p_ctg_gfa_seq_fa_len_circular_1344835_1343465 or Rectum_out_p_ctg_gfa_seq_fa_len_circular_1597176_1595632 or Rectum_out_p_ctg_gfa_seq_fa_len_circular_588327_589973
   KEGG R04963; MetaNetX MNXR109254

21. fatty-acyl-ACP hydrolase, EC 3.1.2.14
   H2O + Decanoyl-ACP → H+ + ACP + Decanoate  (cytosol)
   KEGG R08158; MetaNetX MNXR111735

22. Decanoyl-[acyl-carrier protein]:malonyl-CoA C-acyltransferase(decarboxylating, oxoacyl- and enoyl-reducing and thioester-hydrolysing), EC 2.3.1.86, 2.3.1.85
   H+ + NADPH + (2E)-Decenoyl-[acp] → NADP + Decanoyl-ACP  (cytosol)
   Genes: Rectum_out_p_ctg_gfa_seq_fa_len_circular_1053901_1053161 or Rectum_out_p_ctg_gfa_seq_fa_len_circular_966017_965253
   KEGG R04962; MetaNetX MNXR109253

23. (3R)-3-Hydroxybutanoyl-[acyl-carrier-protein] hydro-lyase, EC 2.3.1.85, 2.3.1.86
   (R)-3-Hydroxyoctanoyl-[acyl-carrier protein] → H2O + (2E)-Octenoyl-[acp]  (cytosol)
   Genes: Rectum_out_p_ctg_gfa_seq_fa_len_circular_1053901_1053161 or Rectum_out_p_ctg_gfa_seq_fa_len_circular_1344835_1343465 or Rectum_out_p_ctg_gfa_seq_fa_len_circular_1597176_1595632 or Rectum_out_p_ctg_gfa_seq_fa_len_circular_588327_589973
   KEGG R04537; MetaNetX MNXR94888

24. Octanoyl-[acyl-carrier protein]:malonyl-CoA C-acyltransferase(decarboxylating, oxoacyl- and enoyl-reducing), EC 1.3.1.9
   H+ + NADH + (2E)-Octenoyl-[acp] → NAD + Octanoyl-ACP  (cytosol)
   Genes: Rectum_out_p_ctg_gfa_seq_fa_len_circular_1053901_1053161 or Rectum_out_p_ctg_gfa_seq_fa_len_circular_1344835_1343465 or Rectum_out_p_ctg_gfa_seq_fa_len_circular_1597176_1595632 or Rectum_out_p_ctg_gfa_seq_fa_len_circular_588327_589973 or Rectum_out_p_ctg_gfa_seq_fa_len_circular_966017_965253
   KEGG R04958; MetaNetX MNXR109249

25. Octanoyl-[acyl-carrier protein]:malonyl-[acyl-carrier-protein] C-acyltransferase (decarboxylating), EC 2.3.1.179, 2.3.1.41
   H+ + Octanoyl-ACP + Malonyl-acyl-carrierprotein- → CO2 + 3-oxodecanoyl-acp + ACP  (cytosol)
   Genes: Rectum_out_p_ctg_gfa_seq_fa_len_circular_1053119_1051896 or Rectum_out_p_ctg_gfa_seq_fa_len_circular_1053901_1053161 or Rectum_out_p_ctg_gfa_seq_fa_len_circular_1055771_1054851 or Rectum_out_p_ctg_gfa_seq_fa_len_circular_1344835_1343465 or Rectum_out_p_ctg_gfa_seq_fa_len_circular_1597176_1595632 or Rectum_out_p_ctg_gfa_seq_fa_len_circular_588327_589973
   KEGG R04960; MetaNetX MNXR109251

26. fatty-acyl-ACP hydrolase, EC 3.1.2.14
   H2O + Octanoyl-ACP → H+ + ACP + octanoate  (cytosol)
   KEGG R08157; MetaNetX MNXR111734

27. Octanoyl-[acyl-carrier protein]:malonyl-CoA C-acyltransferase(decarboxylating, oxoacyl- and enoyl-reducing and thioester-hydrolysing), EC 1.3.1.10, 1.3.1.104, 1.3.1.39
   H+ + NADPH + (2E)-Octenoyl-[acp] → NADP + Octanoyl-ACP  (cytosol)
   Genes: Rectum_out_p_ctg_gfa_seq_fa_len_circular_1053901_1053161 or Rectum_out_p_ctg_gfa_seq_fa_len_circular_966017_965253
   KEGG R04959; MetaNetX MNXR109250

28. (3R)-3-Hydroxypalmitoyl-[acyl-carrier-protein] hydro-lyase, EC 2.3.1.85, 2.3.1.86
   HMA ⇌ H2O + (2E)-Tetradecenoyl-[acp]  (cytosol)
   Genes: Rectum_out_p_ctg_gfa_seq_fa_len_circular_1053901_1053161 or Rectum_out_p_ctg_gfa_seq_fa_len_circular_1344835_1343465 or Rectum_out_p_ctg_gfa_seq_fa_len_circular_1597176_1595632 or Rectum_out_p_ctg_gfa_seq_fa_len_circular_588327_589973
   KEGG R04568; MetaNetX MNXR94879

29. Tetradecanoyl-[acyl-carrier protein]:malonyl-CoA C-acyltransferase(decarboxylating, oxoacyl- and enoyl-reducing), EC 1.3.1.9
   H+ + NADH + (2E)-Tetradecenoyl-[acp] → NAD + Myristoyl-ACP  (cytosol)
   Genes: Rectum_out_p_ctg_gfa_seq_fa_len_circular_1053901_1053161 or Rectum_out_p_ctg_gfa_seq_fa_len_circular_1344835_1343465 or Rectum_out_p_ctg_gfa_seq_fa_len_circular_1597176_1595632 or Rectum_out_p_ctg_gfa_seq_fa_len_circular_588327_589973 or Rectum_out_p_ctg_gfa_seq_fa_len_circular_966017_965253
   KEGG R04966; MetaNetX MNXR109255

30. Tetradecanoyl-[acyl-carrier protein]:malonyl-[acyl-carrier-protein] C-acyltransferase (decarboxylating), EC 2.3.1.179, 2.3.1.41
   H+ + Myristoyl-ACP + Malonyl-acyl-carrierprotein- → CO2 + 3-oxohexadecanoyl-acp + ACP  (cytosol)
   Genes: Rectum_out_p_ctg_gfa_seq_fa_len_circular_1053119_1051896 or Rectum_out_p_ctg_gfa_seq_fa_len_circular_1053901_1053161 or Rectum_out_p_ctg_gfa_seq_fa_len_circular_1055771_1054851 or Rectum_out_p_ctg_gfa_seq_fa_len_circular_1344835_1343465 or Rectum_out_p_ctg_gfa_seq_fa_len_circular_1597176_1595632 or Rectum_out_p_ctg_gfa_seq_fa_len_circular_588327_589973
   KEGG R04968; MetaNetX MNXR109257

31. fatty-acyl-ACP hydrolase, EC 3.1.2.14
   H2O + Myristoyl-ACP → H+ + ACP + Myristic acid  (cytosol)
   KEGG R08159; MetaNetX MNXR111736

32. Tetradecanoyl-[acyl-carrier protein]:malonyl-CoA C-acyltransferase(decarboxylating, oxoacyl- and enoyl-reducing and thioester-hydrolysing), EC 2.3.1.86, 2.3.1.85
   H+ + NADPH + (2E)-Tetradecenoyl-[acp] → NADP + Myristoyl-ACP  (cytosol)
   Genes: Rectum_out_p_ctg_gfa_seq_fa_len_circular_1053901_1053161 or Rectum_out_p_ctg_gfa_seq_fa_len_circular_966017_965253
   KEGG R04967; MetaNetX MNXR109256

33. Acyl-[acyl-carrier-protein]:malonyl-[acyl-carrier-protein] C-acyltransferase (decarboxylating), EC 2.3.1.179, 2.3.1.41
   H+ + Malonyl-acyl-carrierprotein- + Acetyl-ACP → CO2 + Acetoacetyl-ACP + ACP  (cytosol)
   Genes: Rectum_out_p_ctg_gfa_seq_fa_len_circular_1053119_1051896 or Rectum_out_p_ctg_gfa_seq_fa_len_circular_1053901_1053161 or Rectum_out_p_ctg_gfa_seq_fa_len_circular_1055771_1054851 or Rectum_out_p_ctg_gfa_seq_fa_len_circular_1344835_1343465 or Rectum_out_p_ctg_gfa_seq_fa_len_circular_1597176_1595632 or Rectum_out_p_ctg_gfa_seq_fa_len_circular_588327_589973
   KEGG R04355; MetaNetX MNXR100912

34. Dodecanoyl-[acyl-carrier protein]: malonyl-CoA C-acyltransferase(decarboxylating, oxoacyl- and enoyl-reducing and thioester-hydrolysing), EC 1.3.1.10, 1.3.1.104, 1.3.1.39
   H+ + NADPH + (2E)-Dodecenoyl-[acp] → NADP + Dodecanoyl-ACP  (cytosol)
   Genes: Rectum_out_p_ctg_gfa_seq_fa_len_circular_1053901_1053161 or Rectum_out_p_ctg_gfa_seq_fa_len_circular_966017_965253
   KEGG R04725; MetaNetX MNXR109081

35. acyl-[acyl-carrier-protein]:NAD+ oxidoreductase, EC 1.3.1.9
   H+ + NADH + trans-2,3-Dehydroacyl-[acyl-carrier protein] → NAD + Acyl-[acyl-carrier protein]  (cytosol)
   Genes: Rectum_out_p_ctg_gfa_seq_fa_len_circular_966017_965253
   KEGG R01403; MetaNetX MNXR106970

36. Acyl-[acyl-carrier protein]:NADP+ oxidoreductase (A-specific), EC 1.3.1.10, 1.3.1.104, 1.3.1.39
   H+ + NADPH + trans-2,3-Dehydroacyl-[acyl-carrier protein] → NADP + Acyl-[acyl-carrier protein]  (cytosol)
   Genes: Rectum_out_p_ctg_gfa_seq_fa_len_circular_966017_965253
   KEGG R01404; MetaNetX MNXR106971

37. (3R)-3-Hydroxypalmitoyl-[acyl-carrier protein] hydro-lyase, EC 4.2.1.59, 4.2.1.58, 4.2.1.60, 4.2.1.61
   R-3-hydroxypalmitoyl-acyl-carrierprotein- ⇌ H2O + 2-Hexadecenoyl-[acyl-carrier protein]  (cytosol)

38. rxn07579, EC 1.3.1.9
   H+ + NADH + (2E)-Octadecenoyl-[acp] → NAD + Stearoyl-[acyl-carrier protein]  (cytosol)
   Genes: Rectum_out_p_ctg_gfa_seq_fa_len_circular_966017_965253
   KEGG R07765; MetaNetX MNXR111353

39. RXN-9548, EC 3.1.2.14
   H2O + Stearoyl-[acyl-carrier protein] → H+ + ACP + ocdca  (cytosol)

40. 3-hydroxyacyl-[acyl-carrier-protein] dehydratase (n-C12:1), EC 4.2.1.59, 4.2.1.58, 4.2.1.60, 4.2.1.61
   (R)-3-hydroxy-cis-dodec-5-enoyl-[acyl-carrier protein] → H2O + trans-3-cis-5-dodecenoyl-[acyl-carrier protein]  (cytosol)

41. enoyl-[acyl-carrier-protein] reductase (NADH) (n-C12:1), EC 1.3.1.9
   H+ + NADH + trans-3-cis-5-dodecenoyl-[acyl-carrier protein] ⇌ NAD + cis-dodec-5-enoyl-[acyl-carrier protein]  (cytosol)
   Genes: Rectum_out_p_ctg_gfa_seq_fa_len_circular_966017_965253

42. enoyl-[acyl-carrier-protein] reductase (NADPH) (n-C12:1), EC 1.3.1.39, 1.3.1.10
   H+ + NADPH + trans-3-cis-5-dodecenoyl-[acyl-carrier protein] ⇌ NADP + cis-dodec-5-enoyl-[acyl-carrier protein]  (cytosol)
   Genes: Rectum_out_p_ctg_gfa_seq_fa_len_circular_966017_965253

43. 3-hydroxyacyl-[acyl-carrier-protein] dehydratase (n-C14:1), EC 4.2.1.59, 4.2.1.58, 4.2.1.60, 4.2.1.61
   (R)-3-hydroxy-cis-myristol-7-eoyl-[acyl-carrier protein] → H2O + trans-3-cis-7-myristoleoyl-[acyl-carrier protein]  (cytosol)

44. enoyl-[acyl-carrier-protein] reductase (NADH) (n-C14:1), EC 1.3.1.9
   H+ + NADH + trans-3-cis-7-myristoleoyl-[acyl-carrier protein] ⇌ NAD + Tetradecenoyl-ACP  (cytosol)
   Genes: Rectum_out_p_ctg_gfa_seq_fa_len_circular_966017_965253

45. enoyl-[acyl-carrier-protein] reductase (NADPH) (n-C14:1), EC 1.3.1.39, 1.3.1.10
   H+ + NADPH + trans-3-cis-7-myristoleoyl-[acyl-carrier protein] ⇌ NADP + Tetradecenoyl-ACP  (cytosol)
   Genes: Rectum_out_p_ctg_gfa_seq_fa_len_circular_966017_965253

46. 3-hydroxyacyl-[acyl-carrier-protein] dehydratase (n-C16:1), EC 4.2.1.59, 4.2.1.58, 4.2.1.60, 4.2.1.61
   (R)-3-hydroxy-cis-palm-9-eoyl-[acyl-carrier protein] → H2O + trans-3-cis-9-palmitoleoyl-[acyl-carrier protein]  (cytosol)

47. enoyl-[acyl-carrier-protein] reductase (NADH) (n-C16:1), EC 1.3.1.9
   H+ + NADH + trans-3-cis-9-palmitoleoyl-[acyl-carrier protein] ⇌ NAD + Hexadecenoyl-ACP  (cytosol)
   Genes: Rectum_out_p_ctg_gfa_seq_fa_len_circular_966017_965253

48. enoyl-[acyl-carrier-protein] reductase (NADPH) (n-C16:1), EC 1.3.1.39, 1.3.1.10
   H+ + NADPH + trans-3-cis-9-palmitoleoyl-[acyl-carrier protein] ⇌ NADP + Hexadecenoyl-ACP  (cytosol)
   Genes: Rectum_out_p_ctg_gfa_seq_fa_len_circular_966017_965253

49. 3-hydroxyacyl-[acyl-carrier-protein] dehydratase (n-C18:0), EC 4.2.1.59, 4.2.1.58, 4.2.1.60, 4.2.1.61
   R-3-Hydroxyoctadecanoyl-acyl-carrierprotein- → H2O + trans-octadec-2-enoyl-[acyl-carrier protein]  (cytosol)
   KEGG R07764; MetaNetX MNXR94883

50. 3-hydroxyacyl-[acyl-carrier-protein] dehydratase (n-C18:1), EC 4.2.1.59, 4.2.1.58, 4.2.1.60, 4.2.1.61
   (R)-3-hydroxy-cis-vacc-11-enoyl-[acyl-carrier protein] → H2O + trans-3-cis-11-vacceoyl-[acyl-carrier protein]  (cytosol)

51. enoyl-[acyl-carrier-protein] reductase (NADH) (n-C18:1), EC 1.3.1.9
   H+ + NADH + trans-3-cis-11-vacceoyl-[acyl-carrier protein] ⇌ NAD + Octadecenoyl-ACP  (cytosol)
   Genes: Rectum_out_p_ctg_gfa_seq_fa_len_circular_966017_965253

52. enoyl-[acyl-carrier-protein] reductase (NADPH) (n-C18:1), EC 1.3.1.39, 1.3.1.10
   H+ + NADPH + trans-3-cis-11-vacceoyl-[acyl-carrier protein] ⇌ NADP + Octadecenoyl-ACP  (cytosol)
   Genes: Rectum_out_p_ctg_gfa_seq_fa_len_circular_966017_965253

53. fatty-acyl-ACP hydrolase, EC 3.1.2.14
   H2O + Octadecanoyl-ACP → H+ + ACP + ocdca  (cytosol)

Subsystem: anteiso-branched-chain fatty acid biosynthesis